GCF_000154205.1_ASM15420v1_genomic (zimmmermann-kogadeeva-group/GEMsembler): Reactions with no subsystem (part 2 of 2)
Organism: an organism or community that the file does not name
410 reactions and 80 genes.

200. 2-(Formamido)-N1-(5-phosphoribosyl)acetamidine cyclo-ligase (ADP-forming), EC 6.3.3.1
   ATP + 5'-Phosphoribosylformylglycinamidine → H+ + ADP + Phosphate + AIR  (cytosol)

201. phosphoribosylaminoimidazole carboxylase (ATP-dependent), EC 6.3.4.18
   CO2 + H2O + ATP + AIR → 2 H+ + ADP + Phosphate + 5'-Phosphoribosyl-4-carboxy-5-aminoimidazole  (cytosol)

202. 1-(5-Phospho-D-ribosyl)-5-amino-4-imidazolecarboxylate carboxy-lyase, EC 4.1.1.21
   H+ + 5'-Phosphoribosyl-4-carboxy-5-aminoimidazole → CO2 + AIR  (cytosol)

203. 10-Formyltetrahydrofolate:5'-phosphoribosylglycinamide formyltransferase, EC 2.1.2.2
   10-Formyltetrahydrofolate + GAR ⇌ H+ + Tetrahydrofolate + N-Formyl-GAR  (cytosol)

204. rxn03005, EC 2.1.2.2
   10-Formyltetrahydrofolate + GAR ⇌ H+ + Tetrahydrofolate + N-Formyl-GAR  (cytosol)

205. threonine aldolase, EC 2.1.2.1
   L-Serine + Tetrahydrofolate ⇌ H2O + Glycine + 5-10-Methylenetetrahydrofolate  (cytosol)

206. glycine transport in/out via proton symport, EC 2.A.3.1.-
   H+ [extracellular space] + Glycine [extracellular space] ⇌ H+ [cytosol] + Glycine [cytosol]
   Genes: NZ_DS362220.1_53189_51888 or NZ_DS362240.1_183995_182571

207. glycine transport in via sodium symport (periplasm)
   Na+ [extracellular space] + Glycine [extracellular space] ⇌ Glycine [cytosol] + Na+ [cytosol]
   Genes: NZ_DS362220.1_53189_51888 or NZ_DS362240.1_183995_182571

208. Succinyl-CoA:glycine C-succinyl-transferase(decarboxylating), EC 2.3.1.37
   H+ + Glycine + Succinyl-CoA → CO2 + CoA + 5-Aminolevulinate  (cytosol)

209. 5-aminolevulinate hydro-lyase (adding 5-aminolevulinate and cyclizing; porphobilinogen-forming), EC 4.2.1.24
   2 5-Aminolevulinate → H+ + 2 H2O + Porphobilinogen  (cytosol)

210. porphobilinogen:(4-[2-carboxyethyl]-3-[carboxymethyl]pyrrol-2-yl)methyltransferase (hydrolysing), EC 2.5.1.61, 4.3.1.8
   H2O + 4 Porphobilinogen → 4 NH3 + Hydroxymethylbilane  (cytosol)

211. Hydroxymethylbilane hydro-lyase(cyclizing), EC 4.2.1.75
   Hydroxymethylbilane ⇌ H2O + UroporphyrinogenIII  (cytosol)

212. S-Adenosyl-L-methionine:uroporphyrin-III C-methyltransferase, EC 2.1.1.107
   2 S-Adenosyl-L-methionine + UroporphyrinogenIII ⇌ H+ + 2 S-Adenosyl-homocysteine + Precorrin 2  (cytosol)

213. S-Adenosyl-L-methionine:phosphodimethylethanolamine N-methyltransferase, EC 2.1.1.103
   H+ + S-Adenosyl-homocysteine + Phosphocholine → S-Adenosyl-L-methionine + Phosphodimethylethanolamine  (cytosol)

214. coproporphyrinogen-III:S-adenosyl-L-methionine oxidoreductase(decarboxylating), EC 1.3.98.3
   2 S-Adenosyl-L-methionine + CoproporphyrinogenIII → 2 CO2 + 2 L-Methionine + 2 5'-Deoxyadenosine + ProtoporphyrinogenIX  (cytosol)

215. L-methionine transport out via proton antiport
   L-Methionine [cytosol] + H+ [extracellular space] → H+ [cytosol] + L-Methionine [extracellular space]
   Genes: NZ_DS362243.1_26043_24772

216. L-methionine reversible transport via proton symport
   H+ [extracellular space] + L-Methionine [extracellular space] ⇌ H+ [cytosol] + L-Methionine [cytosol]
   Genes: NZ_DS362243.1_26043_24772

217. Methionine adenosyltransferase, EC 2.5.1.6, 2.4.2.13
   H2O + ATP + L-Methionine → H+ + Phosphate + PPi + S-Adenosyl-L-methionine  (cytosol)

218. Spermidine synthase
   S-Adenosyl-L-methionine + Putrescine → CO2 + 5-Methylthioadenosine + Spermidine  (cytosol)

219. S-Adenosyl-L-methionine:methylethanolamine phosphate N-methyltransferase, EC 2.1.1.103
   S-Adenosyl-L-methionine + N-Methylethanolamine phosphate → H+ + S-Adenosyl-homocysteine + Phosphodimethylethanolamine  (cytosol)

220. cobalt-precorrin-4 methyltransferase, EC 2.1.1.133
   S-Adenosyl-L-methionine + Cobalt-precorrin 4 → H+ + S-Adenosyl-homocysteine + Cobalt-precorrin 5  (cytosol)

221. S-adenosylmethionine permease SAM3
   H+ [extracellular space] + S-Adenosyl-L-methionine [extracellular space] ⇌ H+ [cytosol] + S-Adenosyl-L-methionine [cytosol]

222. S-Adenosyl-L-methionine:L-homocysteine S-methyltransferase, EC 2.1.1.10
   S-Adenosyl-L-methionine + Homocysteine → H+ + L-Methionine + S-Adenosyl-homocysteine  (cytosol)

223. sirohydrochlorin dehydrogenase
   NADP + Precorrin 2 ⇌ 2 H+ + NADPH + Sirohydrochlorin  (cytosol)

224. Uroporphyrinogen-III carboxy-lyase, EC 4.1.1.37
   4 H+ + UroporphyrinogenIII → 4 CO2 + CoproporphyrinogenIII  (cytosol)

225. 5-methyltetrahydrofolate:NAD+ oxidoreductase, EC 1.5.1.20, 1.1.1.171
   H+ + NADH + 5-10-Methylenetetrahydrofolate → NAD + 5-Methyltetrahydrofolate  (cytosol)

226. Methylenetetrahydrofolate dehydrogenase (NADP+), EC 1.5.1.5
   NADPH + 5-10-Methenyltetrahydrofolate ⇌ NADP + 5-10-Methylenetetrahydrofolate  (cytosol)

227. alpha-ribazole 5-phosphate phosphatase, EC 3.1.3.73
   H2O + alpha-Ribazole 5'-phosphate → Phosphate + alpha-Ribazole  (cytosol)

228. CMP-3-deoxy-D-manno-oct-2-ulosonate:lipid IVA 3-deoxy-D-manno-oct-2-ulosonate transferase, EC 2.4.99.12
   CMP-KDO + Lipid IV(A) → H+ + CMP + KDO-lipid IV(A)  (cytosol)

229. CMP-3-deoxy-D-manno-oct-2-ulosonate:(KDO)-lipid IVA 3-deoxy-D-manno-oct-2-ulosonate transferase, EC 2.4.99.13
   CMP-KDO + KDO-lipid IV(A) → H+ + CMP + kdo2-lipid iva  (cytosol)

230. Endotoxin Synthesis (lauroyl transferase), EC 2.3.1.-, 2.3.1.241
   Dodecanoyl-ACP + kdo2-lipid iva → ACP + Lauroyl-KDO2-lipid IV(A)  (cytosol)

231. Endotoxin Synthesis (myristoyl transferase), EC 2.3.1.-
   Myristoyl-ACP + Lauroyl-KDO2-lipid IV(A) → ACP + kdo2-lipid a  (cytosol)

232. heptosyltransferase I (LPS core synthesis), EC 2.4.-.-
   ADP-L-glycero-D-manno-heptose + kdo2-lipid a → ADP + heptosyl-kdo2-lipidA  (cytosol)

233. heptosyltransferase II (LPS core synthesis), EC 2.-.-.-
   ADP-L-glycero-D-manno-heptose + heptosyl-kdo2-lipidA ⇌ ADP + heptosyl-heptosyl-kdo2-lipidA  (cytosol)

234. LPS heptose kinase I (LPS core synthesis)
   ATP + heptosyl-heptosyl-kdo2-lipidA → H+ + ADP + phospho-heptosyl-heptosyl-kdo2-lipidA  (cytosol)

235. heptosyltransferase III (LPS core synthesis)
   ADP-L-glycero-D-manno-heptose + phospho-heptosyl-heptosyl-kdo2-lipidA ⇌ ADP + heptosyl-phospho-heptosyl-heptosyl-kdo2-lipidA  (cytosol)

236. LPS heptose kinase II (LPS core synthesis)
   ATP + heptosyl-phospho-heptosyl-heptosyl-kdo2-lipidA → H+ + ADP + phospho-heptosyl-phospho-heptosyl-heptosyl-kdo2-lipidA  (cytosol)

237. 3-deoxy-D-manno-octulosonic acid transferase III (LPS core biosynthesis)
   CMP-KDO + phospho-heptosyl-phospho-heptosyl-heptosyl-kdo2-lipidA → H+ + CMP + kdo-phospho-heptosyl-phospho-heptosyl-heptosyl-kdo2-lipidA  (cytosol)

238. rhamnosyltransferase I (LPS core biosynthesis)
   4 H+ + dTDP-rhamnose + kdo-phospho-heptosyl-phospho-heptosyl-heptosyl-kdo2-lipidA → dTDP + inner core oligosaccharide lipid A  (cytosol)

239. ADP-D-glycero-D-manno-heptose 6-epimerase, EC 5.1.3.20
   ADP-D-glycero-D-manno-heptose ⇌ ADP-L-glycero-D-manno-heptose  (cytosol)

240. D-glycero-beta-D-manno-heptose 1,7-bisphosphate 7-phosphohydrolase, EC 3.1.3.82
   H2O + D-Glycero-D-manno-heptose1-7-bisphosphate → Phosphate + D-Glycero-D-manno-heptose1-phosphate  (cytosol)

241. pyrimidine phosphatase, EC 3.1.3.104
   H2O + 5-Amino-6--5-phosphoribitylaminouracil → Phosphate + 4--1-D-Ribitylamino-5-aminouracil  (cytosol)

242. nonpolar-amino-acid-transporting ATPase, EC 3.6.3.22
   H2O [cytosol] + ATP [cytosol] + L-Proline [extracellular space] → H+ [cytosol] + ADP [cytosol] + Phosphate [cytosol] + L-Proline [cytosol]

243. L-valine transport in via sodium symport
   Na+ [extracellular space] + L-Valine [extracellular space] ⇌ L-Valine [cytosol] + Na+ [cytosol]

244. Branched chain amino acid:H+ symporter (Leucine)
   H+ [extracellular space] + L-Leucine [extracellular space] ⇌ H+ [cytosol] + L-Leucine [cytosol]

245. L-leucine transport in via sodium symport
   Na+ [extracellular space] + L-Leucine [extracellular space] ⇌ L-Leucine [cytosol] + Na+ [cytosol]

246. b-ketoacyl synthetase (Iso-C17:0)
   17 H+ + 12 NADPH + 6 Malonyl-CoA + Isovaleryl-CoA → 6 CO2 + 5 H2O + 12 NADP + 7 CoA + fa11  (cytosol)

247. PHEt6, EC 2.A.3.1.-
   H+ [extracellular space] + L-Phenylalanine [extracellular space] ⇌ H+ [cytosol] + L-Phenylalanine [cytosol]

248. manganese transport in via proton symport, EC 2.A.55.-.-
   2 H+ [cytosol] + Mn2+ [extracellular space] ⇌ Mn2+ [cytosol] + 2 H+ [extracellular space]

249. (3R)-3-hydroxymyristoyl-[acyl-carrier protein]:UDP-3-O-[(3R)-3-hydroxymyristoyl]-alpha-D-glucosamine N-acetyltransferase, EC 2.3.1.191
   UDP-3-O-(beta-hydroxymyristoyl)-D-glucosamine + HMA → H+ + UDP-2,3-bis(3-hydroxytetradecanoyl)glucosamine + ACP  (cytosol)

250. UDP-2,3-bis[(3R)-3-hydroxymyristoyl]-alpha-D-glucosamine 2,3-bis[(3R)-3-hydroxymyristoyl]-beta-D-glucosaminyl 1-phosphate phosphohydrolase, EC 3.6.1.54
   H2O + UDP-2,3-bis(3-hydroxytetradecanoyl)glucosamine → 2 H+ + UMP + Lipid X  (cytosol)

251. Fatty acid biosynthesis (n-C12:0)
   14 H+ + 10 NADPH + Acetoacetyl-ACP + 4 Malonyl-acyl-carrierprotein- → 4 CO2 + 5 H2O + 10 NADP + Dodecanoyl-ACP + 4 ACP  (cytosol)

252. isoheptadecanoyl-glycerol-3-phosphate O-acyltransferase, EC 2.3.1.15
   Glycerol-3-phosphate + fa11coa → CoA + 1-isoheptadecanoyl-sn-glycerol 3-phosphate  (cytosol)

253. isoheptadecanoyl-1-acylglycerol-3-phosphate O-acyltransferase, EC 2.3.1.51
   fa11coa + 1-isoheptadecanoyl-sn-glycerol 3-phosphate → H+ + CoA + 1,2-diisoheptadecanoyl-sn-glycerol 3-phosphate  (cytosol)

254. isoheptadecanoyl-phosphatidate cytidylyltransferase, EC 2.7.7.41
   CTP + 1,2-diisoheptadecanoyl-sn-glycerol 3-phosphate ⇌ H+ + PPi + CDP-1,2-diisoheptadecanoylglycerol  (cytosol)

255. isoheptadecanoyl-CDPdiacylglycerol-serine O-phosphatidyltransferase, EC 2.7.8.8
   L-Serine + CDP-1,2-diisoheptadecanoylglycerol → 2 H+ + CMP + Diisoheptadecanoylphosphatidylserine  (cytosol)

256. isoheptadecanoyl-CDPdiacylglycerol:sn-glycerol-3-phosphate 3-phosphatidyltransferase, EC 2.7.8.5
   Glycerol-3-phosphate + CDP-1,2-diisoheptadecanoylglycerol ⇌ CMP + Diisoheptadecanoylphosphatidylglycerophosphate  (cytosol)

257. isoheptadecanoyl-Phosphatidylglycerophosphate phosphohydrolase, EC 3.1.3.27
   H2O + Diisoheptadecanoylphosphatidylglycerophosphate → H+ + Phosphate + Diisoheptadecanoylphosphatidylglycerol  (cytosol)

258. isoheptadecanoyl-cardiolipin synthase
   2 Diisoheptadecanoylphosphatidylglycerol ⇌ Glycerol + Isoheptadecanoylcardiolipin (B. subtilis)  (cytosol)

259. glycerol:NAD+ 2-oxidoreductase, EC 1.1.1.6
   NAD + Glycerol ⇌ H+ + NADH + Glycerone  (cytosol)

260. stearoyl-cardiolipin synthase
   2 Phosphatidylglycerol dioctadecanoyl ⇌ Glycerol + Stearoylcardiolipin (B. subtilis)  (cytosol)

261. anteisoheptadecanoyl-cardiolipin synthase
   2 Dianteisoheptadecanoylphosphatidylglycerol ⇌ Glycerol + Anteisoheptadecanoylcardiolipin (B. subtilis)  (cytosol)

262. Glycerol:NAD+ oxidoreductase, EC 1.1.1.1
   NAD + Glycerol ⇌ H+ + NADH + D-Glyceraldehyde  (cytosol)

263. Glyceraldehyde transport via diffusion (extracellular to periplasm)
   D-Glyceraldehyde [cytosol] ⇌ D-Glyceraldehyde [extracellular space]

264. glycerol transport in/out via diffusion reversible
   Glycerol [cytosol] ⇌ Glycerol [extracellular space]

265. Glycerol transport via proton symport
   H+ [extracellular space] + Glycerol [extracellular space] → H+ [cytosol] + Glycerol [cytosol]
   Genes: NZ_DS362220.1_53111_51882 or NZ_DS362237.1_55419_53983

266. anteisoheptadecanoyl-glycerol-3-phosphate O-acyltransferase, EC 2.3.1.15
   Glycerol-3-phosphate + fa12coa → CoA + 1-anteisoheptadecanoyl-sn-glycerol 3-phosphate  (cytosol)

267. anteisoheptadecanoyl-1-acylglycerol-3-phosphate O-acyltransferase, EC 2.3.1.51
   fa12coa + 1-anteisoheptadecanoyl-sn-glycerol 3-phosphate → H+ + CoA + 1,2-dianteisoheptadecanoyl-sn-glycerol 3-phosphate  (cytosol)

268. anteisoheptadecanoyl-phosphatidate cytidylyltransferase, EC 2.7.7.41
   CTP + 1,2-dianteisoheptadecanoyl-sn-glycerol 3-phosphate ⇌ H+ + PPi + CDP-1,2-dianteisoheptadecanoylglycerol  (cytosol)

269. anteisoheptadecanoyl-CDPdiacylglycerol-serine O-phosphatidyltransferase, EC 2.7.8.8
   L-Serine + CDP-1,2-dianteisoheptadecanoylglycerol → 2 H+ + CMP + Dianteisoheptadecanoylphosphatidylserine  (cytosol)

270. anteisoheptadecanoyl-CDPdiacylglycerol:sn-glycerol-3-phosphate 3-phosphatidyltransferase, EC 2.7.8.5
   Glycerol-3-phosphate + CDP-1,2-dianteisoheptadecanoylglycerol ⇌ CMP + Dianteisoheptadecanoylphosphatidylglycerophosphate  (cytosol)

271. anteisoheptadecanoyl-Phosphatidylglycerophosphate phosphohydrolase, EC 3.1.3.27
   H2O + Dianteisoheptadecanoylphosphatidylglycerophosphate → H+ + Phosphate + Dianteisoheptadecanoylphosphatidylglycerol  (cytosol)

272. isopentadecanoyl-1-acylglycerol-3-phosphate O-acyltransferase, EC 2.3.1.51
   fa3coa + 1-isopentadecanoyl-sn-glycerol 3-phosphate → H+ + CoA + 1,2-diisopentadecanoyl-sn-glycerol 3-phosphate  (cytosol)

273. isopentadecanoyl-phosphatidate cytidylyltransferase, EC 2.7.7.41
   CTP + 1,2-diisopentadecanoyl-sn-glycerol 3-phosphate ⇌ H+ + PPi + CDP-1,2-diisopentadecanoylglycerol  (cytosol)

274. anteisoheptadecanoyl-Diacylglycerol kinase, EC 2.7.1.107
   ATP + 1,2-Dianteisoheptadecanoyl-sn-glycerol → ADP + 1,2-dianteisoheptadecanoyl-sn-glycerol 3-phosphate  (cytosol)

275. isopentadecanoyl-Phosphatidylglycerophosphate phosphohydrolase, EC 3.1.3.27
   H2O + Diisopentadecanoylphosphatidylglycerophosphate → H+ + Phosphate + Diisopentadecanoylphosphatidylglycerol  (cytosol)

276. diaminopimelate dehydrogenase
   2 H+ + NADPH + NH3 + tetrahydrodipicolinate ⇌ NADP + meso-2,6-Diaminopimelate  (cytosol)

277. Fatty acid biosynthesis (n-C18:0)
   23 H+ + 16 NADPH + Acetoacetyl-ACP + 7 Malonyl-acyl-carrierprotein- → 7 CO2 + 8 H2O + 16 NADP + 7 ACP + Octadecanoyl-ACP  (cytosol)

278. 1-octadecanoyl-sn-glycerol 3-phosphate O-acyltransferase (n-C18:0), EC 2.3.1.51
   H+ + Octadecanoyl-ACP + 1-octadecanoyl-sn-glycerol 3-phosphate → ACP + 1,2-dioctadecanoyl-sn-glycerol 3-phosphate  (cytosol)

279. CDP-diacylglycerol synthetase (n-C18:0), EC 2.7.7.41
   CTP + 1,2-dioctadecanoyl-sn-glycerol 3-phosphate → H+ + PPi + CDP-1,2-dioctadecanoylglycerol  (cytosol)

280. Phosphatidylglycerol synthase (n-C18:0), EC 2.7.8.5
   Glycerol-3-phosphate + CDP-1,2-dioctadecanoylglycerol → CMP + Phosphatidylglycerophosphate dioctadecanoyl  (cytosol)

281. phosphatidylglycerol phosphate phosphatase (n-C18:0), EC 3.1.3.27
   H2O + Phosphatidylglycerophosphate dioctadecanoyl → H+ + Phosphate + Phosphatidylglycerol dioctadecanoyl  (cytosol)

282. Phosphatidylserine syntase (n-C18:0), EC 2.7.8.8
   L-Serine + CDP-1,2-dioctadecanoylglycerol → 2 H+ + CMP + phosphatidylserine dioctadecanoyl  (cytosol)

283. glycerol-3-phosphate acyltransferase (C18:0), EC 2.3.1.15
   Glycerol-3-phosphate + Octadecanoyl-ACP → ACP + 1-octadecanoyl-sn-glycerol 3-phosphate  (cytosol)

284. 2-(2-carboxy-4-methylthiazol-5-yl)ethyl phosphate isomerase, EC 5.3.99.10
   (2R,5Z)-4-methyl-5-[2-(phosphonatooxy)ethylidene]-2,5-dihydro-1,3-thiazole-2-carboxylate → 2-(2-Carboxy-4-methylthiazol-5-yl)ethyl phosphate  (cytosol)

285. ATP:[ThiS] adenylyltransferase, EC 2.7.7.73
   ATP + C-terminal Gly-Gly residue → PPi + Adenylated-ThiS-Proteins  (cytosol)

286. 5-deoxyribose-1-phosphate isomerase
   5-Deoxyribose-1-phosphate ⇌ 5-deoxy-D-ribulose-1-phosphate-c0  (cytosol)

287. NADH dehydrogenase (ubiquinone-8 & 4 protons), EC 7.1.1.2, 1.6.5.3
   5 H+ [cytosol] + NADH [cytosol] + Ubiquinone-8 [cytosol] ⇌ NAD [cytosol] + 4 H+ [extracellular space] + Ubiquinol-8 [cytosol]

288. citrate condensing enzyme, EC 2.3.3.16, 2.3.3.1, 4.1.3.7
   H2O + Acetyl-CoA + Oxaloacetate → H+ + CoA + Citrate  (cytosol)

289. Xanthine ion-coupled transport, EC 2.A.40.-.-
   H+ [extracellular space] + XAN [extracellular space] ⇌ H+ [cytosol] + XAN [cytosol]

290. transport of xanthine, EC 2.A.40.-.-
   H+ [extracellular space] + XAN [extracellular space] ⇌ H+ [cytosol] + XAN [cytosol]

291. XMP:pyrophosphate phosphoribosyltransferase, EC 2.4.2.8
   PRPP + XAN → H+ + PPi + XMP  (cytosol)

292. Acyl-CoA:1-alkyl-sn-glycero-3-phosphocholine O-acyltransferase, EC 2.3.1.23
   Acyl-CoA + 1-Alkyl-sn-glycero-3-phosphocholine → H+ + CoA + 1-Radyl-2-acyl-sn-glycero-3-phosphocholine  (cytosol)

293. NAD transport through pores
   NAD [extracellular space] ⇌ NAD [cytosol]

294. ATP:L-ribulose 5-phosphotransferase, EC 2.7.1.16
   ATP + L-Ribulose → H+ + ADP + L-ribulose-5-phosphate  (cytosol)

295. transport of benzoate [periplasm-cytosol](secondary symport) irreversible
   H+ [extracellular space] + Benzoate [extracellular space] ⇌ H+ [cytosol] + Benzoate [cytosol]

296. 3-Phospho-D-glycerate:NAD+ 2-oxidoreductase, EC 1.1.1.95
   NAD + 3-Phosphoglycerate ⇌ H+ + NADH + 3-Phosphonooxypyruvate  (cytosol)

297. cytochrome P450, CYP711 clan  [SP:A8ITR3_CHLRE], EC 1.14.14.1
   H2O + DNTP ⇌ H+ + H2S + Paraoxon  (cytosol)

298. h2s transport (periplasm)
   H+ [cytosol] + H2S [cytosol] ⇌ H+ [extracellular space] + H2S [extracellular space]

299. L-serine hydro-lyase (adding hydrogen sulfide, L-cysteine-forming), EC 4.2.1.22, 4.2.1.21
   H+ + L-Serine + H2S ⇌ H2O + L-Cysteine  (cytosol)

300. L-cysteine export via ABC system (cytoplasm to periplasm)
   H2O [cytosol] + ATP [cytosol] + L-Cysteine [cytosol] → H+ [cytosol] + ADP [cytosol] + Phosphate [cytosol] + L-Cysteine [extracellular space]
   Genes: NZ_DS362234.1_57496_59514

301. ATP phosphohydrolase (polar-amino-acid-importing), EC 3.6.3.21
   H2O [cytosol] + ATP [cytosol] + L-Cysteine [extracellular space] → H+ [cytosol] + ADP [cytosol] + Phosphate [cytosol] + L-Cysteine [cytosol]
   Genes: NZ_DS362234.1_57496_59514

302. L-cysteine reversible transport via proton symport
   H+ [extracellular space] + L-Cysteine [extracellular space] ⇌ H+ [cytosol] + L-Cysteine [cytosol]
   Genes: NZ_DS362241.1_54011_50949

303. Uracil permease, EC 2.A.40.-.-
   H+ [extracellular space] + Uracil [extracellular space] ⇌ H+ [cytosol] + Uracil [cytosol]

304. rxn12029, EC 1.14.14.1
   2 O2 + Irinotecan + 2 Reduced flavoprotein → 2 H2O + NPC + 2 Oxidized flavoprotein + Glutaral  (cytosol)

305. Parathion,reduced-flavoprotein:oxygen oxidoreductase, EC 1.14.14.1
   O2 + DNTP + Reduced flavoprotein → H2O + S + Paraoxon + Oxidized flavoprotein  (cytosol)

306. 2-methyl-branched-chain-acyl-CoA:NAD+ 2-oxidoreductase, EC 1.3.8.5, 1.3.1.52
   H+ + NADH + Tiglyl-CoA → NAD + 2-Methylbutyryl-CoA  (cytosol)

307. b-ketoacyl synthetase (Anteiso-C17:0)
   17 H+ + 12 NADPH + 6 Malonyl-CoA + 2-Methylbutyryl-CoA → 6 CO2 + 5 H2O + 12 NADP + 7 CoA + fa12  (cytosol)

308. Nicotinamide-D-ribonucleotide amidohydrolase, EC 3.5.1.42
   H2O + Nicotinamide ribonucleotide → NH3 + Nicotinate ribonucleotide  (cytosol)

309. D-fructose transport via PEP:Pyr PTS
   Phosphoenolpyruvate [cytosol] + D-Fructose [extracellular space] → Pyruvate [cytosol] + D-fructose-1-phosphate [cytosol]

310. coupling factors (F0, F1 and CF1), EC 7.1.2.2, 3.6.3.14
   ADP [cytosol] + Phosphate [cytosol] + 4 H+ [extracellular space] → 3 H+ [cytosol] + H2O [cytosol] + ATP [cytosol]

311. ATP:D-ribulose 5-phosphotransferase, EC 2.7.1.16
   ATP + D-Ribulose → H+ + ADP + D-Ribulose5-phosphate  (cytosol)

312. 5,6-Dihydrouracil amidohydrolase, EC 3.5.2.2
   H2O + Hydrouracil → H+ + 3-Ureidopropanoate  (cytosol)

313. trans-Oct-2-enoyl-CoA reductase, EC 1.3.1.8
   H+ + NADPH + (2E)-Octenoyl-CoA → NADP + Octanoyl-CoA  (cytosol)

314. Fatty acid (dodecanoate) transport via facilitated irreversible diffusion (extracellular to periplasm)
   ddca [cytosol] ⇌ ddca [extracellular space]

315. rxn11334
   H+ [extracellular space] + Nicotinamide [extracellular space] ⇌ H+ [cytosol] + Nicotinamide [cytosol]

316. Transport of N-acetylglucosamine, extracellular
   H+ [extracellular space] + N-Acetyl-D-glucosamine [extracellular space] ⇌ H+ [cytosol] + N-Acetyl-D-glucosamine [cytosol]

317. (R)-Lactaldehyde:NAD+ oxidoreductase, EC 1.1.1.21, 1.1.1.139
   NAD + D-Lactaldehyde ⇌ H+ + NADH + 2-Oxopropanal  (cytosol)

318. ALDEHYDE DEHYDROGENASE, EC 1.2.1.3, 1.1.1.70
   H2O + NAD + 2-Oxopropanal → Pyruvate + 2 H+ + NADH  (cytosol)

319. Chenodeoxycholate:CoA ligase (AMP-forming), EC 6.2.1.7, 6.2.1.29
   ATP + CoA + Chenodiol → AMP + PPi + Chenodeoxycholoyl-CoA  (cytosol)

320. chenodeoxycholate dehydrogenase chenodeoxycholate dehydrogenase, EC 1.1.1.159
   NAD + Chenodiol → H+ + NADH + (3alpha,5beta)-3-hydroxy-7-oxocholan-24-oate  (cytosol)

321. 7-hydroxysteroid dehydrogenase, EC 1.1.1.201
   H+ + NADPH + (3alpha,5beta)-3-hydroxy-7-oxocholan-24-oate → NADP + Ursodiol  (cytosol)

322. 3-Cyano-L-alanine aminohydrolase, EC 3.5.5.4
   2 H2O + L-3-Cyanoalanine → NH3 + L-Aspartate  (cytosol)

323. Formamide amidohydrolase, EC 3.5.1.49
   H2O + Formamide → NH3 + Formate  (cytosol)

324. formate transport in via proton symport
   H+ [extracellular space] + Formate [extracellular space] ⇌ H+ [cytosol] + Formate [cytosol]
   Genes: NZ_DS362220.1_236800_238491

325. formate transport out via proton antiport
   Formate [cytosol] + H+ [extracellular space] → H+ [cytosol] + Formate [extracellular space]
   Genes: NZ_DS362220.1_236800_238491

326. L-serine via sodium symport (periplasm)
   Na+ [extracellular space] + L-Serine [extracellular space] ⇌ L-Serine [cytosol] + Na+ [cytosol]

327. CDP-diacylglycerol:L-serine 3-phosphatidyltransferase, EC 2.7.8.8
   L-Serine + CDP-diacylglycerol → 2 H+ + CMP + ps_BS  (cytosol)

328. L-1-phosphatidylethanolamine:L-serine phosphatidyltransferase, EC 2.7.8.29
   L-Serine + Phosphatidylethanolamine ⇌ ps_BS + Aminoethanol  (cytosol)

329. L-Serine hydro-lyase (adding homocysteine), EC 4.2.1.22, 4.2.1.21
   L-Serine + Selenohomocysteine ⇌ H2O + Selenocystathionine  (cytosol)

330. L-fucose transport via proton symport
   H+ [extracellular space] + L-Fucose [extracellular space] ⇌ H+ [cytosol] + L-Fucose [cytosol]

331. melibiose transport in via symport
   H+ [extracellular space] + Melibiose [extracellular space] ⇌ H+ [cytosol] + Melibiose [cytosol]

332. L-rhamnose transport via proton symport
   H+ [extracellular space] + L-Rhamnose [extracellular space] ⇌ H+ [cytosol] + L-Rhamnose [cytosol]

333. THRt2
   H+ [extracellular space] + L-Threonine [extracellular space] ⇌ H+ [cytosol] + L-Threonine [cytosol]

334. L-threonine  via sodium symport (periplasm)
   Na+ [extracellular space] + L-Threonine [extracellular space] ⇌ L-Threonine [cytosol] + Na+ [cytosol]

335. L-tryptophan transport in via proton symport, EC 2.A.3.1.-
   H+ [extracellular space] + L-Tryptophan [extracellular space] ⇌ H+ [cytosol] + L-Tryptophan [cytosol]

336. D-Mannonate:NAD+ 5-oxidoreductase, EC 1.1.1.57
   NAD + D-Mannonate ⇌ H+ + NADH + D-Fructuronate  (cytosol)

337. D-glucuronate transport via proton symport, reversible, EC 2.A.1.14.-
   H+ [extracellular space] + Glucuronate [extracellular space] ⇌ H+ [cytosol] + Glucuronate [cytosol]

338. murein L,D-carboxypeptidase (murein4p4p) (periplasm), EC 3.4.17.13
   H2O + two linked disacharide tetrapeptide murein units (uncrosslinked, middle of chain) ⇌ D-Alanine + two linked disacharide tetrapeptide and tripeptide murein units (uncrosslinked, middle of chain)  (cytosol)

339. murein L,D-carboxypeptidase (murein5p5p) (periplasm), EC 3.4.17.13
   H2O + two linked disacharide pentapeptide murein units (uncrosslinked, middle of chain) ⇌ Ala-Ala + two linked disacharide pentapeptide and tripeptide murein units (uncrosslinked, middle of chain)  (cytosol)

340. UDP-N-acetylmuramoyl-L-alanyl-D-glutamyl-meso-2,6-diaminoheptanedioate:D-alanyl-D-alanine ligase(ADP-forming), EC 6.3.2.10
   ATP + Ala-Ala + UDP-N-acetylmuramoyl-L-alanyl-D-gamma-glutamyl-meso-2-6-diaminopimelate → H+ + ADP + Phosphate + UDP-N-acetylmuramoyl-L-alanyl-D-glutamyl-6-carboxy-L-lysyl-D-alanyl- D-alanine  (cytosol)

341. enoyl-[acyl-carrier-protein] reductase (NADH) (n-C12:1), EC 1.3.1.9
   H+ + NADH + trans-3-cis-5-dodecenoyl-[acyl-carrier protein] ⇌ NAD + cis-dodec-5-enoyl-[acyl-carrier protein]  (cytosol)

342. enoyl-[acyl-carrier-protein] reductase (NADPH) (n-C12:1), EC 1.3.1.39, 1.3.1.10
   H+ + NADPH + trans-3-cis-5-dodecenoyl-[acyl-carrier protein] ⇌ NADP + cis-dodec-5-enoyl-[acyl-carrier protein]  (cytosol)

343. thiosulfate transport via ABC system (periplasm), EC 3.6.3.25, 7.3.2.d
   H2O [cytosol] + ATP [cytosol] + H2S2O3 [extracellular space] → H+ [cytosol] + ADP [cytosol] + Phosphate [cytosol] + H2S2O3 [cytosol]

344. NADP transporter
   NADP [cytosol] ⇌ NADP [extracellular space]

345. diphosphate phosphohydrolase, EC 3.6.1.1
   H2O + PPi → H+ + 2 Phosphate  (cytosol)

346. Glycocholate amidohydrolase, EC 3.5.1.24
   H2O + Glycocholate → Glycine + Cholate  (extracellular space)

347. Taurocholate amidohydrolase, EC 3.5.1.74
   H2O + Taurocholate → Cholate + Taurine  (extracellular space)

348. Glycochenodeoxycholate amidohydrolase, EC 3.5.1.24
   H2O + Glycochenodeoxycholate → Glycine + Chenodiol  (extracellular space)

349. Trehalose-6-phosphate phosphohydrolase, EC 3.1.3.12
   H2O + Trehalose 6-phosphate → TRHL + Phosphate  (cytosol)

350. Fructose transport via PEP:Pyr PTS (f6p generating) (periplasm)
   Phosphoenolpyruvate [cytosol] + D-Fructose [extracellular space] → Pyruvate [cytosol] + D-fructose-6-phosphate [cytosol]

351. myo-Inositol Synthesis, EC 3.1.3.25
   H2O + D-glucose-6-phosphate → Phosphate + L-Inositol  (cytosol)

352. Butanoyl-CoA:oxygen 2-oxidoreductase, EC 1.3.8.1
   Crotonyl-CoA + FADH2 → H+ + FAD + Butyryl-CoA  (cytosol)

353. Acyl-CoA:cholesterol O-acyltransferase, EC 2.3.1.26
   Acyl-CoA + Cholesterol → H+ + CoA + Cholesterol ester  (cytosol)

354. ATP:L-homoserine O-phosphotransferase, EC 2.7.1.39
   ATP + L-Homoserine → H+ + ADP + O-Phospho-L-homoserine  (cytosol)

355. Branched chain amino acid:H+ symporter (Isoleucine)
   H+ [extracellular space] + L-Isoleucine [extracellular space] ⇌ H+ [cytosol] + L-Isoleucine [cytosol]

356. TYRt6, EC 2.A.3.1.-
   H+ [extracellular space] + L-Tyrosine [extracellular space] ⇌ H+ [cytosol] + L-Tyrosine [cytosol]

357. phosphate reversible transport via symport (periplasm), EC 2.A.20.-.-
   Phosphate [extracellular space] + 2 H+ [extracellular space] ⇌ 2 H+ [cytosol] + Phosphate [cytosol]

358. TRANS-RXNAVI-26716.ce
   GTP [cytosol] + H+ [extracellular space] → H+ [cytosol] + GTP [extracellular space]

359. deoxyguanosine transport in via proton symport (periplasm)
   H+ [extracellular space] + Deoxyguanosine [extracellular space] ⇌ H+ [cytosol] + Deoxyguanosine [cytosol]

360. CoA transporter (mitochondrial), irreversible
   CoA [cytosol] ⇌ CoA [extracellular space]

361. folate transport via proton simport
   H+ [extracellular space] + Folate [extracellular space] ⇌ H+ [cytosol] + Folate [cytosol]

362. AMP phosphoribohydrolase, EC 3.2.2.4
   H2O + AMP → Adenine + ribose-5-phosphate  (cytosol)

363. 5-phosphoribose pyrophosphorylase, EC 2.7.6.1
   ATP + ribose-5-phosphate → H+ + AMP + PRPP  (cytosol)

364. 5-phosphoribosylamine:diphosphate phospho-alpha-D-ribosyltransferase (glutamate-amidating), EC 2.4.2.14
   H2O + L-Glutamine + PRPP → H+ + L-Glutamate + PPi + 5-Phosphoribosylamine  (cytosol)

365. Pantothenate reversible transport via proton symport
   H+ [extracellular space] + PAN [extracellular space] ⇌ H+ [cytosol] + PAN [cytosol]

366. 5-fluorouridine:phosphate alpha-D-ribosyltransferase, EC 2.4.2.2, 2.4.2.3
   Ribose 1-phosphate + 5-FU ⇌ Phosphate + 5-Fluorouridine  (cytosol)

367. zinc transport via ABC system, EC 3.A.1.15.-, 7.2.2.s
   H2O [cytosol] + ATP [cytosol] + Zn2+ [extracellular space] → H+ [cytosol] + ADP [cytosol] + Phosphate [cytosol] + Zn2+ [cytosol]
   Genes: NZ_DS362220.1_369589_371781 or NZ_DS362220.1_272747_274603 or NZ_DS362249.1_434409_436337

368. Zn2+-exporting ATPase, EC 3.6.3.5, 7.2.2.j
   H2O [cytosol] + ATP [cytosol] + Zn2+ [cytosol] → H+ [cytosol] + ADP [cytosol] + Phosphate [cytosol] + Zn2+ [extracellular space]
   Genes: NZ_DS362220.1_369589_371781 or NZ_DS362220.1_272747_274603 or NZ_DS362249.1_434409_436337

369. zinc (Zn+2) transport out via proton antiport (periplasm)
   Zn2+ [cytosol] + 2 H+ [extracellular space] ⇌ 2 H+ [cytosol] + Zn2+ [extracellular space]
   Genes: NZ_DS362220.1_377416_380397 or NZ_DS362241.1_54011_50949 or NZ_DS362242.1_99711_102698 or NZ_DS362243.1_225975_222868

370. putrescine transport via ABC system, EC 3.6.3.31
   H2O [cytosol] + ATP [cytosol] + Putrescine [extracellular space] → H+ [cytosol] + ADP [cytosol] + Phosphate [cytosol] + Putrescine [cytosol]
   Genes: NZ_DS362244.1_145035_143977

371. putrescine transport in via proton antiport, irreversible
   Putrescine [cytosol] + H+ [extracellular space] → H+ [cytosol] + Putrescine [extracellular space]

372. Transport of putrescine, extracellular
   Putrescine [extracellular space] + H+ [extracellular space] → H+ [cytosol] + Putrescine [cytosol]

373. Cobalt-ABC transport
   H2O [cytosol] + ATP [cytosol] + Co2+ [extracellular space] → H+ [cytosol] + ADP [cytosol] + Phosphate [cytosol] + Co2+ [cytosol]
   Genes: NZ_DS362249.1_434409_436337

374. Cobalt (Co+2) ABC transporter (periplasm)
   H2O [cytosol] + ATP [cytosol] + Co2+ [cytosol] → H+ [cytosol] + ADP [cytosol] + Phosphate [cytosol] + Co2+ [extracellular space]
   Genes: NZ_DS362249.1_434409_436337

375. cobalt (Co+2) transport out via proton antiport (periplasm)
   Co2+ [cytosol] + 2 H+ [extracellular space] ⇌ 2 H+ [cytosol] + Co2+ [extracellular space]
   Genes: NZ_DS362242.1_99711_102698 or NZ_DS362246.1_226087_224438

376. L-arabinose transport via ABC system
   H2O [cytosol] + ATP [cytosol] + L-Arabinose [extracellular space] → H+ [cytosol] + ADP [cytosol] + Phosphate [cytosol] + L-Arabinose [cytosol]
   Genes: NZ_DS362244.1_145035_143977

377. L-arabinose transport via proton symport
   L-Arabinose [extracellular space] + H+ [extracellular space] ⇌ H+ [cytosol] + L-Arabinose [cytosol]
   Genes: NZ_DS362220.1_53111_51882 or NZ_DS362241.1_17907_19598 or NZ_DS362244.1_273670_274728

378. L-arabinose transport via proton antiport (periplasm)
   L-Arabinose [cytosol] + H+ [extracellular space] → H+ [cytosol] + L-Arabinose [extracellular space]
   Genes: NZ_DS362220.1_53111_51882 or NZ_DS362241.1_17907_19598 or NZ_DS362244.1_273670_274728

379. nickel transport via ABC system, EC 3.6.3.24, 7.2.2.i
   H2O [cytosol] + ATP [cytosol] + Ni2+ [extracellular space] → H+ [cytosol] + ADP [cytosol] + Phosphate [cytosol] + Ni2+ [cytosol]
   Genes: NZ_DS362249.1_434409_436337

380. Nickle (Ni+2) ABC transporter (periplasm)
   H2O [cytosol] + ATP [cytosol] + Ni2+ [cytosol] → H+ [cytosol] + ADP [cytosol] + Phosphate [cytosol] + Ni2+ [extracellular space]
   Genes: NZ_DS362249.1_434409_436337

381. nickle (Ni+2) transport out via proton antiport (periplasm)
   Ni2+ [cytosol] + 2 H+ [extracellular space] ⇌ 2 H+ [cytosol] + Ni2+ [extracellular space]
   Genes: NZ_DS362242.1_99711_102698 or NZ_DS362243.1_166921_165611

382. Na+ Glutamine symporter
   Na+ [extracellular space] + L-Glutamine [extracellular space] ⇌ L-Glutamine [cytosol] + Na+ [cytosol]
   Genes: NZ_DS362240.1_184001_182622

383. L-glutamine reversible transport via proton symport
   H+ [extracellular space] + L-Glutamine [extracellular space] ⇌ H+ [cytosol] + L-Glutamine [cytosol]
   Genes: NZ_DS362240.1_184001_182622

384. L-glutamine transport in via proton antiport (vacuolar)
   L-Glutamine [cytosol] + H+ [extracellular space] → H+ [cytosol] + L-Glutamine [extracellular space]
   Genes: NZ_DS362240.1_184001_182622

385. rxn11101, EC 3.6.3.21, 7.4.2.1
   H2O [cytosol] + ATP [cytosol] + L-Glutamine [extracellular space] → H+ [cytosol] + ADP [cytosol] + Phosphate [cytosol] + L-Glutamine [cytosol]
   Genes: NZ_DS362240.1_184001_182622

386. Chorismate pyruvate-lyase (amino-accepting), EC 4.1.3.27
   L-Glutamine + Chorismate → Pyruvate + H+ + L-Glutamate + Anthranilate  (cytosol)

387. HISt2
   H+ [extracellular space] + L-Histidine [extracellular space] ⇌ H+ [cytosol] + L-Histidine [cytosol]
   Genes: NZ_DS362235.1_19778_18168

388. L-histidine transport in via proton antiport (vacuolar)
   L-Histidine [cytosol] + H+ [extracellular space] → H+ [cytosol] + L-Histidine [extracellular space]
   Genes: NZ_DS362235.1_19778_18168

389. ARGt2
   H+ [extracellular space] + L-Arginine [extracellular space] ⇌ H+ [cytosol] + L-Arginine [cytosol]
   Genes: NZ_DS362235.1_19778_18168 or NZ_DS362240.1_221445_220027

390. L-arginine transport out via proton antiport (cytoplasm to periplasm)
   L-Arginine [cytosol] + H+ [extracellular space] → H+ [cytosol] + L-Arginine [extracellular space]
   Genes: NZ_DS362235.1_19778_18168 or NZ_DS362240.1_221445_220027

391. L-lysine transport out via proton antiport reversible
   L-Lysine [cytosol] + H+ [extracellular space] → H+ [cytosol] + L-Lysine [extracellular space]
   Genes: NZ_DS362235.1_19778_18168

392. L-lysine transport in via proton symport (periplasm)
   H+ [extracellular space] + L-Lysine [extracellular space] ⇌ H+ [cytosol] + L-Lysine [cytosol]
   Genes: NZ_DS362235.1_19778_18168

393. L-asparagine transport in via proton symport
   H+ [extracellular space] + L-Asparagine [extracellular space] ⇌ H+ [cytosol] + L-Asparagine [cytosol]
   Genes: NZ_DS362240.1_184001_182622 or NZ_DS362245.1_113650_112409

394. L-asparagine transport in via proton antiport (vacuolar)
   L-Asparagine [cytosol] + H+ [extracellular space] → H+ [cytosol] + L-Asparagine [extracellular space]
   Genes: NZ_DS362240.1_184001_182622 or NZ_DS362245.1_113650_112409

395. calcium efflux  via ABC system, EC 3.6.3.-, 3.6.3.8, 7.2.2.h
   H2O [cytosol] + ATP [cytosol] + Ca2+ [cytosol] → H+ [cytosol] + ADP [cytosol] + Phosphate [cytosol] + Ca2+ [extracellular space]
   Genes: NZ_DS362248.1_184874_182295 or NZ_DS362249.1_434409_436337

396. calcium transport via ABC system, EC 3.6.3.-
   H2O [cytosol] + ATP [cytosol] + Ca2+ [extracellular space] → H+ [cytosol] + ADP [cytosol] + Phosphate [cytosol] + Ca2+ [cytosol]
   Genes: NZ_DS362248.1_184874_182295 or NZ_DS362249.1_434409_436337

397. Cadmium-translocating P-type ATPase, EC 3.6.3.3, 3.6.3.46, 3.A.3.-.-
   H2O [cytosol] + ATP [cytosol] + Cd2+ [cytosol] → H+ [cytosol] + ADP [cytosol] + Phosphate [cytosol] + Cd2+ [extracellular space]
   Genes: NZ_DS362220.1_369589_371781 or NZ_DS362248.1_184871_182250 or NZ_DS362249.1_434499_436337

398. cadmium (Cd+2) transport out via proton antiport (periplasm)
   H+ [extracellular space] + Cd2+ [cytosol] ⇌ H+ [cytosol] + Cd2+ [extracellular space]
   Genes: NZ_DS362242.1_99711_102698

399. cadmium transport in via ABC system
   H2O [cytosol] + ATP [cytosol] + Cd2+ [extracellular space] → H+ [cytosol] + ADP [cytosol] + Phosphate [cytosol] + Cd2+ [cytosol]
   Genes: NZ_DS362220.1_369589_371781 or NZ_DS362248.1_184871_182250 or NZ_DS362249.1_434499_436337

400. Copper-transporting ATPase, EC 3.6.3.-, 3.6.3.4, 3.A.3.-.-
   H2O [cytosol] + ATP [cytosol] + Cu2+ [cytosol] → H+ [cytosol] + ADP [cytosol] + Phosphate [cytosol] + Cu2+ [extracellular space]
   Genes: NZ_DS362220.1_369556_371781 or NZ_DS362249.1_434409_436337

401. copper transport out via proton antiport
   H+ [extracellular space] + Cu2+ [cytosol] ⇌ H+ [cytosol] + Cu2+ [extracellular space]
   Genes: NZ_DS362220.1_377416_380397 or NZ_DS362238.1_20540_17385 or NZ_DS362241.1_54011_50949 or NZ_DS362242.1_99711_102698 or NZ_DS362243.1_225975_222868 or NZ_DS362243.1_166921_165611

402. Copper transport via ABC system
   H2O [cytosol] + ATP [cytosol] + Cu2+ [extracellular space] → H+ [cytosol] + ADP [cytosol] + Phosphate [cytosol] + Cu2+ [cytosol]
   Genes: NZ_DS362220.1_369556_371781 or NZ_DS362249.1_434409_436337

403. Arginine permease
   H+ [extracellular space] + Ornithine [extracellular space] ⇌ H+ [cytosol] + Ornithine [cytosol]
   Genes: NZ_DS362235.1_19778_18168 or NZ_DS362240.1_221445_220027

404. ornithine mitochondrial transport via proton antiport
   Ornithine [cytosol] + H+ [extracellular space] → H+ [cytosol] + Ornithine [extracellular space]
   Genes: NZ_DS362235.1_19778_18168 or NZ_DS362240.1_221445_220027

405. Carbamoyl-phosphate:L-ornithine carbamoyltransferase, EC 2.1.3.3
   Carbamoylphosphate + Ornithine ⇌ H+ + Phosphate + Citrulline  (cytosol)

406. L-ornithine carboxy-lyase (putrescine-forming), EC 4.1.1.17
   H+ + Ornithine → CO2 + Putrescine  (cytosol)

407. Lactose transport via proton aniport (periplasm)
   LACT [cytosol] + H+ [extracellular space] → H+ [cytosol] + LACT [extracellular space]
   Genes: NZ_DS362220.1_53096_51876 or NZ_DS362244.1_32696_34066

408. Lactose transport via proton symport (periplasm)
   H+ [extracellular space] + LACT [extracellular space] ⇌ H+ [cytosol] + LACT [cytosol]
   Genes: NZ_DS362220.1_53096_51876 or NZ_DS362244.1_32696_34066

409. monosaccharide-transporting ATPase, EC 3.6.3.17
   H2O [cytosol] + ATP [cytosol] + D-Ribose [extracellular space] → H+ [cytosol] + ADP [cytosol] + Phosphate [cytosol] + D-Ribose [cytosol]

410. D-ribose transport out via ABC system, EC 3.A.1.2.-
   H2O [cytosol] + ATP [cytosol] + D-Ribose [cytosol] → H+ [cytosol] + ADP [cytosol] + Phosphate [cytosol] + D-Ribose [extracellular space]